EMBL GEMs Oceanobacillus jeddahense S5: Nucleotides and nucleic acids
Organism: Oceanobacillus jeddahense S5
7 reactions and 5 genes.
The model file names no subsystems; reactions are grouped by the subsystem or pathway that their identifiers have in BiGG, VMH, KEGG or MetaCyc, so a group may be only a fragment of its pathway.

1. NAD kinase  GTP, EC 2.7.1.23
   GTP + NAD+ -> GDP + H+ + NADP+  (cytosol)
   Genes: WP_040979708.1

2. NAD kinase  dATP, EC 2.7.1.23
   DATP + NAD+ -> DADP + H+ + NADP+  (cytosol)
   Genes: WP_040979708.1

3. NAD kinase  dGTP, EC 2.7.1.23
   DGTP + NAD+ -> DGDP + H+ + NADP+  (cytosol)
   Genes: WP_040979708.1

4. NAD kinase  dCTP, EC 2.7.1.23
   DCTP + NAD+ -> DCDP + H+ + NADP+  (cytosol)
   Genes: WP_040979708.1

5. NAD kinase  dTTP, EC 2.7.1.23
   DTTP + NAD+ -> DTDP + H+ + NADP+  (cytosol)
   Genes: WP_040979708.1

6. Phosphoribosylformylglycinamidine synthase, EC 6.3.5.3
   ATP + N2-Formyl-N1-(5-phospho-D-ribosyl)glycinamide + L-Glutamine + H2O -> ADP + 2-(Formamido)-N1-(5-phospho-D-ribosyl)acetamidine + L-Glutamate + 2 H+ + Phosphate  (cytosol)
   Genes: WP_040984803.1 and WP_040984805.1 and WP_040984807.1

7. Phosphoribosylaminoimidazole synthetase, EC 6.3.3.1
   ATP + 2-(Formamido)-N1-(5-phospho-D-ribosyl)acetamidine -> ADP + 5-amino-1-(5-phospho-D-ribosyl)imidazole + H+ + Phosphate  (cytosol)
   Genes: WP_040984799.1